One subsystem of Desulfitobacterium_0 (cgj-tang/MAMBO_MCMC_run), a genome-scale metabolic model of an organism or community that the file does not name: 4 reactions and 6 genes.
The model file names no subsystems; reactions are grouped by the subsystem or pathway that their identifiers have in BiGG, VMH, KEGG or MetaCyc, so a group may be only a fragment of its pathway.

- H2O + NAD + Geranial ⇌ NADH + 2 H+ + Geranic acid in the cytosol_0. rxn07875 (EC 1.2.1.-, 1.2.1.86), encoded by fig|138119__SBML_DOT)SBML_DOT__peg.2808.
- H2O + NAD + (R)-(+)-Citronellal ⇌ NADH + 2 H+ + Citronellate in the cytosol_0. rxn07876 (EC 1.2.1.-), encoded by fig|138119__SBML_DOT)SBML_DOT__peg.2808.
- H2O + NAD + (S)-(-)-Citronellal ⇌ NADH + 2 H+ + Citronellate in the cytosol_0. rxn07885 (EC 1.2.1.-), encoded by fig|138119__SBML_DOT)SBML_DOT__peg.2808.
- NAD + 3-Hydroxy-5-methylhex-4-enoyl-CoA ⇌ NADH + H+ + 5-Methyl-3-oxo-4-hexenoyl-CoA in the cytosol_0. 3-hydroxy-5-methylhex-4-enoyl-CoA:NAD+ oxidoreductase (EC 1.1.1.35), encoded by (fig|138119__SBML_DOT)SBML_DOT__peg.3757) or (fig|138119__SBML_DOT)SBML_DOT__peg.5282) or (fig|138119__SBML_DOT)SBML_DOT__peg.2798) or (fig|138119__SBML_DOT)SBML_DOT__peg.4919).

Subsystem: Geraniol degradation